Fructose and mannose metabolism in Homo sapiens
Subsystem of blankName (saracardoso/Metabolic_Models), a genome-scale metabolic model of Homo sapiens. It holds 17 reactions and 27 genes.

- ATP + glyceraldehyde => ADP + GAP + H+ in the cytosol. MAR00454 (EC 2.7.1.28), no gene assigned. PMID 12125098. Closed in the default model.
- D-glucitol + NAD+ <=> fructose + H+ + NADH in the cytosol. MAR04315 (EC 1.1.1.14), encoded by SORD.
- ATP + fructose => ADP + fructose-6-phosphate + H+ in the cytosol. MAR04319 (EC 2.7.1.1), encoded by HKDC1 or HK1 or HK2 or HK3. PMID 16906315, 7061426, 7150652, 8717435. Closed in the default model.
- ATP + fructose-6-phosphate => ADP + fructose-2,6-bisphosphate + H+ in the cytosol. MAR04297 (EC 2.7.1.105), encoded by PFKFB4 or PFKFB2 or PFKFB1 or PFKFB3. PMID 7506254, 7688733. Closed in the default model.
- fructose-2,6-bisphosphate + H2O => fructose-6-phosphate + Pi in the cytosol. MAR04706 (EC 3.1.3.46, 3.1.3.11), encoded by TIGAR or DLX4 or PFKFB4 or PFKFB2 or PFKFB1 or PFKFB3. PMID 11245921, 12379646, 15170386, 15581487, 16316985, 2837207. Closed in the default model.
- fructose-6-phosphate <=> mannose-6-phosphate in the cytosol. MAR04383 (EC 5.3.1.8), encoded by MPI. PMID 10571009, 12231825, 15033941, 2085314, 7702210, 8381960.
- mannose-6-phosphate => mannose-1-phosphate in the cytosol. MAR04385 (EC 5.4.2.8), encoded by POLR3H or PMM1 or PMM2. PMID 10593562, 12889654, 15361947.
- GDP + H+ + mannose-1-phosphate => GDP-mannose + Pi in the cytosol. MAR04386 (EC 2.7.7.22, 2.7.7.13), encoded by GMPPA or RNF123 or GMPPB or AMIGO3. PMID 13876695.
- GDP-mannose => GDP-4-dehydro-6-deoxy-D-mannose + H2O in the cytosol. MAR04399 (EC 4.2.1.47), encoded by GMDS. PMID 9893952.
- GDP-4-dehydro-6-deoxy-D-mannose + H+ + NADH => GDP-L-fucose + NAD+ in the cytosol. MAR04400 (EC 1.1.1.271), encoded by GFUS. PMID 10410995, 2428310, 9603974.
- GDP-L-fucose + PPi <=> GTP + H+ + L-fucose-1-phosphate in the cytosol. MAR04401 (EC 2.7.7.30), encoded by TNNI3K or FPGT or FPGT-TNNI3K. PMID 5646162, 6251080.
- 6-deoxy-L-galactose + ATP <=> ADP + H+ + L-fucose-1-phosphate in the cytosol. MAR04402 (EC 2.7.1.52), encoded by FCSK. PMID 12056818, 12413479.
- GDP-4-dehydro-6-deoxy-D-mannose + H+ + NADPH => GDP-L-fucose + NADP+ in the cytosol. MAR08768 (EC 1.1.1.271), encoded by GFUS.
- GTP + H+ + mannose-1-phosphate => GDP-mannose + PPi in the cytosol. MAR04387 (EC 2.7.7.13), encoded by GMPPA or GMPPB or AMIGO3. PMID 10025667, 8549746, 9451026. Closed in the default model.
- D-glucitol + NADP+ => glucose + H+ + NADPH in the cytosol. MAR04316 (EC 1.1.1.21), encoded by AKR1B1 or AKR1B10. Closed in the default model.
- ATP + mannose => ADP + H+ + mannose-6-phosphate in the cytosol. MAR04490 (EC 2.7.1.1), encoded by HKDC1 or HK1 or HK2 or HK3. PMID 16906315, 7061426, 7150652, 8717435. Closed in the default model.
- D-glucitol + NAD+ => glucose + H+ + NADH in the cytosol. Aldehyde Reductase (EC 1.1.1.21), no gene assigned. PMID 9537432. Closed in the default model.